Nucleotide metabolism - Wolbachia endosymbiont of Drosophila simulans wNo
KEGG pathway wed01232
Organism: Wolbachia endosymbiont of Drosophila simulans wNo (Prokaryotes > Bacteria > Alphaproteobacteria > Wolbachia)
Genes are placed on KEGG's reference pathway by orthology. The organism may not use every step.
Class: Pathway map

Deoxyribonucleotide biosynthesis, ADP/GDP/CDP/UDP => dATP/dGTP/dCTP/dUTP (module M00053, complete in this genome):
(1) ADP => dADP. dADP + Thioredoxin disulfide + H2O <=> Thioredoxin + ADP (R02017, EC 1.17.4.1). Catalysed by ribonucleoside-diphosphate reductase alpha chain: nrdA (wNo_08080); ribonucleoside-diphosphate reductase beta chain: nrdB (wNo_00820).
(2) dADP <=> dATP. ATP + dADP <=> ADP + dATP (R01137, EC 2.7.4.6). Catalysed by nucleoside-diphosphate kinase: ndk (wNo_04090).
(3) New starting compound: GDP => dGDP. dGDP + Thioredoxin disulfide + H2O <=> GDP + Thioredoxin (R02019, EC 1.17.4.1). Catalysed by ribonucleoside-diphosphate reductase alpha chain: nrdA; ribonucleoside-diphosphate reductase beta chain: nrdB.
(4) dGDP <=> dGTP. ATP + dGDP <=> ADP + dGTP (R01857, EC 2.7.4.6). Catalysed by nucleoside-diphosphate kinase: ndk.
(5) New starting compound: CDP => dCDP. dCDP + Thioredoxin disulfide + H2O <=> Thioredoxin + CDP (R02024, EC 1.17.4.1). Catalysed by ribonucleoside-diphosphate reductase alpha chain: nrdA; ribonucleoside-diphosphate reductase beta chain: nrdB.
(6) dCDP <=> dCTP. ATP + dCDP <=> ADP + dCTP (R02326, EC 2.7.4.6). Catalysed by nucleoside-diphosphate kinase: ndk.
(7) New starting compound: UDP <=> dUDP. dUDP + Thioredoxin disulfide + H2O <=> Thioredoxin + UDP (R02018, EC 1.17.4.1). Catalysed by ribonucleoside-diphosphate reductase alpha chain: nrdA; ribonucleoside-diphosphate reductase beta chain: nrdB.
(8) dUDP <=> dUTP. ATP + dUDP <=> ADP + dUTP (R02331, EC 2.7.4.6). Catalysed by nucleoside-diphosphate kinase: ndk.

Pyrimidine deoxyribonucleotide biosynthesis, UDP => dTTP (module M00938, complete in this genome):
(1) UDP <=> dUDP. Reaction R02018 (nrdA, nrdB), as in step 7 of module M00053.
(2) dUDP <=> dUTP. Reaction R02331 (ndk), as in step 8 of module M00053.
(3) dUTP => dUMP. dUTP + H2O <=> dUMP + Diphosphate (R02100, EC 3.6.1.23). Catalysed by dUTP diphosphatase: dut (wNo_00080).
(4) dUMP => dTMP. 5,10-Methylenetetrahydrofolate + dUMP + NADPH + H+ <=> Tetrahydrofolate + dTMP + NADP+ (R06613, EC 2.1.1.148). Catalysed by thymidylate synthase (FAD): thyX (wNo_04220).
(5) dTMP => dTDP. ATP + dTMP <=> ADP + dTDP (R02094, EC 2.7.4.9). Catalysed by dTMP kinase: tmk (wNo_05170).
(6) dTDP <=> dTTP. ATP + dTDP <=> ADP + dTTP (R02093, EC 2.7.4.6). Catalysed by nucleoside-diphosphate kinase: ndk.

Guanine ribonucleotide biosynthesis, IMP => GDP,GTP (module M00050, complete in this genome):
(1) IMP => Xanthosine 5'-phosphate. IMP + NAD+ + H2O <=> Xanthosine 5'-phosphate + NADH + H+ (R01130, EC 1.1.1.205). Catalysed by IMP dehydrogenase: guaB (wNo_01950).
(2) Xanthosine 5'-phosphate => GMP. ATP + Xanthosine 5'-phosphate + Ammonia <=> AMP + Diphosphate + GMP (R01230, EC 6.3.5.2). Catalysed by GMP synthase (glutamine-hydrolysing): guaA (wNo_01580). Alternatively: ATP + Xanthosine 5'-phosphate + L-Glutamine + H2O <=> AMP + Diphosphate + GMP + L-Glutamate (R01231, EC 6.3.5.2). Catalysed by GMP synthase (glutamine-hydrolysing): guaA.
(3) GMP <=> GDP. ATP + GMP <=> ADP + GDP (R00332, EC 2.7.4.8). Catalysed by guanylate kinase: gmk (wNo_02310).
(4) GDP <=> GTP. ATP + GDP <=> ADP + GTP (R00330, EC 2.7.4.6). Catalysed by nucleoside-diphosphate kinase: ndk.

Pyrimidine ribonucleotide biosynthesis, UMP => UDP/UTP,CDP/CTP (module M00052, complete in this genome):
(1) UMP <=> UDP. ATP + UMP <=> ADP + UDP (R00158, EC 2.7.4.22). Catalysed by uridylate kinase: pyrH (wNo_08930).
(2) UDP <=> UTP. ATP + UDP <=> ADP + UTP (R00156, EC 2.7.4.6). Catalysed by nucleoside-diphosphate kinase: ndk.
(3) UTP => CTP. ATP + UTP + Ammonia <=> ADP + Orthophosphate + CTP (R00571, EC 6.3.4.2). Catalysed by CTP synthase: pyrG (wNo_08840). Alternatively: ATP + UTP + L-Glutamine + H2O <=> ADP + Orthophosphate + CTP + L-Glutamate (R00573, EC 6.3.4.2). Catalysed by CTP synthase: pyrG.
(4) CTP <=> CDP. ATP + CDP <=> ADP + CTP (R00570, EC 2.7.4.6). Catalysed by nucleoside-diphosphate kinase: ndk.

Adenine ribonucleotide biosynthesis, IMP => ADP,ATP (module M00049, complete in this genome):
(1) IMP => N6-(1,2-Dicarboxyethyl)-AMP. GTP + IMP + L-Aspartate <=> GDP + Orthophosphate + N6-(1,2-Dicarboxyethyl)-AMP (R01135, EC 6.3.4.4). Catalysed by adenylosuccinate synthase: purA (wNo_00680).
(2) N6-(1,2-Dicarboxyethyl)-AMP => AMP. N6-(1,2-Dicarboxyethyl)-AMP <=> Fumarate + AMP (R01083, EC 4.3.2.2). Catalysed by adenylosuccinate lyase: purB (wNo_03540).
(3) AMP <=> ADP. ATP + AMP <=> 2 ADP (R00127, EC 2.7.4.3). Catalysed by adenylate kinase: adk (wNo_08420).
(4) ADP <=> ATP. ATP + NDP <=> ADP + Nucleoside triphosphate (R00331, EC 2.7.4.6). Catalysed by nucleoside-diphosphate kinase: ndk.

Further reactions:
  IMP => Inosine. IMP + H2O <=> Inosine + Orthophosphate (R01126, EC 3.1.3.5). Catalysed by 5'/3'-nucleotidase: surE (wNo_03880).
  AMP => Adenosine. AMP + H2O <=> Adenosine + Orthophosphate (R00183, EC 3.1.3.5). Catalysed by 5'/3'-nucleotidase: surE.
  GMP => Guanosine. GMP + H2O <=> Guanosine + Orthophosphate (R01227, EC 3.1.3.5). Catalysed by 5'/3'-nucleotidase: surE.
  dGTP => Deoxyguanosine. dGTP + H2O <=> Deoxyguanosine + Triphosphate (R01856, EC 3.1.5.1). Catalysed by dGTPase: dgt (wNo_04840).
  dGMP => Deoxyguanosine. dGMP + H2O <=> Deoxyguanosine + Orthophosphate (R01968, EC 3.1.3.5). Catalysed by 5'/3'-nucleotidase: surE.
  dGMP <=> dGDP. ATP + dGMP <=> ADP + dGDP (R02090, EC 2.7.4.8). Catalysed by guanylate kinase: gmk.
  UMP => Uridine. UMP + H2O <=> Uridine + Orthophosphate (R00963, EC 3.1.3.5). Catalysed by 5'/3'-nucleotidase: surE.
  CMP => Cytidine. CMP + H2O <=> Cytidine + Orthophosphate (R00511, EC 3.1.3.5). Catalysed by 5'/3'-nucleotidase: surE.
  dUMP => dUDP. ATP + dUMP <=> ADP + dUDP (R02098, EC 2.7.4.9). Catalysed by dTMP kinase: tmk.
  dUMP => Deoxyuridine. dUMP + H2O <=> Deoxyuridine + Orthophosphate (R02102, EC 3.1.3.5). Catalysed by 5'/3'-nucleotidase: surE.
  dCMP => Deoxycytidine. dCMP + H2O <=> Deoxycytidine + Orthophosphate (R01664, EC 3.1.3.5). Catalysed by 5'/3'-nucleotidase: surE.
  dCTP => dUTP. dCTP + H2O <=> dUTP + Ammonia (R02325, EC 3.5.4.13). Catalysed by dCTP deaminase: dcd (wNo_08980).
  dTMP => Thymidine. dTMP + H2O <=> Thymidine + Orthophosphate (R01569, EC 3.1.3.5). Catalysed by 5'/3'-nucleotidase: surE.
  dTTP => dTMP. dTTP + H2O <=> dTMP + Diphosphate (R11323, EC 3.6.1.-). Catalysed by nucleoside triphosphate pyrophosphatase: wNo_00720.
  Xanthosine 5'-phosphate => Xanthosine. Xanthosine 5'-phosphate + H2O <=> Xanthosine + Orthophosphate (R02719, EC 3.1.3.5). Catalysed by 5'/3'-nucleotidase: surE.
  UTP => UMP. UTP + H2O <=> UMP + Diphosphate (R00662, EC 3.6.1.-). Catalysed by nucleoside triphosphate pyrophosphatase: wNo_00720.
  CTP => CMP. CTP + H2O <=> CMP + Diphosphate (R00515, EC 3.6.1.-). Catalysed by nucleoside triphosphate pyrophosphatase: wNo_00720.
  dIDP <=> dITP. ATP + dIDP <=> ADP + dITP (R03530, EC 2.7.4.6). Catalysed by nucleoside-diphosphate kinase: ndk.
  2'-Deoxyinosine 5'-phosphate => Deoxyinosine. 2'-Deoxyinosine 5'-phosphate + H2O <=> Deoxyinosine + Orthophosphate (R12958, EC 3.1.3.5). Catalysed by 5'/3'-nucleotidase: surE.
  IDP <=> ITP. ATP + IDP <=> ADP + ITP (R00722, EC 2.7.4.6). Catalysed by nucleoside-diphosphate kinase: ndk.
  dAMP <=> dADP. ATP + dAMP <=> ADP + dADP (R01547, EC 2.7.4.3). Catalysed by adenylate kinase: adk.
  dAMP => Deoxyadenosine. dAMP + H2O <=> Deoxyadenosine + Orthophosphate (R02088, EC 3.1.3.5). Catalysed by 5'/3'-nucleotidase: surE.

Modules complete in this genome:
  Adenine ribonucleotide biosynthesis, IMP => ADP,ATP (M00049)
  Guanine ribonucleotide biosynthesis, IMP => GDP,GTP (M00050)
  Pyrimidine ribonucleotide biosynthesis, UMP => UDP/UTP,CDP/CTP (M00052)
  Deoxyribonucleotide biosynthesis, ADP/GDP/CDP/UDP => dATP/dGTP/dCTP/dUTP (M00053)
  Pyrimidine deoxyribonucleotide biosynthesis, UDP => dTTP (M00938)
